UNASSIGNED in an organism or community that the file does not name
Subsystem of AUG15_reduced_model_CF_WT_P4_Bio143 (LewisLabUCSD/iCHO3K), a genome-scale metabolic model of an organism or community that the file does not name. It holds 100 reactions and 520 genes.

reaction | equation | compartment | EC | gene rule | PMID
TSCTS: thiosulfate cyanide transsulfurase | H+ + thiosulfate + hydrogen cyanide <-> sulfurous acid + thiocyanate | mitochondrion | - | Tst | -
CYANSTm: Cyanide sulfurtransferase, mitochondrial | thiosulfate + hydrogen cyanide <-> H+ + sulfite + thiocyanate | mitochondrion | 2.8.1.1 | Tst | -
r0383: Pyruvate dehydrogenase (lipoamide) | pyruvate + H+ + lipoamide c8h15nos2 -> co2 + s-acetyldihydrolipoamide | mitochondrion | 1.2.4.1 | Pdhx and (Pdha1 or LOC100772790) and Pdhb | -
r0555: Pyruvate dehydrogenase (dihydrolipoamide acetyltransferase) | CoA + s-acetyldihydrolipoamide -> acetyl-coa + dihydrolipoamide c8h17nos2 | mitochondrion | 2.3.1.12, 2.3.1.168 | Dlat | -
r0556: Oxoglutarate dehydrogenase (dihydrolipoamide S-succinyltransferase) | succinyl-coa + dihydrolipoamide c8h17nos2 <-> CoA + s-succinyldihydrolipoamide | mitochondrion | 2.3.1.61 | Dlst | -
r0620: 2-oxoglutarate dehydrogenase E1 component | lipoamide c8h15nos2 + 3-carboxy-1-hydroxypropyl-thpp <-> thiamine diphosphate + s-succinyldihydrolipoamide | mitochondrion | 1.2.4.2 | Ogdh or Ogdhl or Dhtkd1 | -
r0163: 2-oxoglutarate dehydrogenase E1 component | H+ + 2-oxoglutarate + thiamine diphosphate -> co2 + 3-carboxy-1-hydroxypropyl-thpp | mitochondrion | 1.2.4.2 | Ogdh or Ogdhl or Dhtkd1 | -
r0425: isocitrate dehydrogenase (NAD) | NAD+ + isocitrate <-> H+ + NADH + oxalatosuccinate(3-) | mitochondrion | - | Idh3a and Idh3b and Idh3g | -
r0083: oxalosuccinate carboxy-lyase (mitochondrial) | H+ + oxalatosuccinate(3-) <-> 2-oxoglutarate + co2 | mitochondrion | 1.1.1.42 | Idh2 or LOC100764431 | -
r0384: 2-oxoglutarate:[dihydrolipoyllysine-residue succinyltransferase]-lipoyllysine 2-oxidoreductase (decarboxylating, acceptor-succinylating) EC:1.2.4.2 | H+ + 2-oxoglutarate + lipoamide c8h15nos2 -> co2 + s-succinyldihydrolipoamide | mitochondrion | 1.2.4.2 | Ogdh | -
r0423: Isocitrate:NADP+ oxidoreductase (decarboxylating) Citrate cycle (TCA cycle) EC:1.1.1.42 | NADP+ + isocitrate <-> H+ + NADPH + oxalatosuccinate(3-) | mitochondrion | 1.1.1.42 | Idh1 or Idh2 | -
r1109: Citrate oxaloacetate-lyase ((pro-3S)-CH2COO- -->acetate) Citrate cycle (TCA cycle) EC:4.1.3.6 | citrate -> oxaloacetate + acetate | mitochondrion | 4.1.3.6 | Clybl | -
r0242: alkaline phosphatase (extracellular) | h2o + dihydroxyacetone phosphate <-> phosphate + dihydroxyacetone | extracellular space | 3.1.3, 3.1.3.1, 3.1.3.2 | Alpl | -
r0246: Glyceraldehyde oxidoreductase (NADP), mitochondrial | NADP+ + glycerol -> H+ + NADPH + d-glyceraldehyde | mitochondrion | 1.1.1.2, 1.1.1.21, 1.1.1.372 | Akr1a1 or Akr1b1 | -
r0393: Alcohol dehydrogenase (glycerol), mitochondria | h2o + NAD+ + d-glyceraldehyde -> 2 H+ + NADH + d-glycerate | mitochondrion | 1.2.1.3 | LOC100757658 or Aldh2 or Aldh1b1 or Aldh9a1 or Aldh7a1 | -
r0340: ATP:(R)-glycerate 3-phosphotransferase Glycine, serine and threonine metabolism EC:2.7.1.31 | atp c10h12n5o13p3 + d-glycerate -> H+ + adp c10h12n5o10p2 + 3-phospho-d-glycerate | mitochondrion | 2.7.1.31 | Glyctk | -
ACOD: Aconitate decarboxylase | co2 + itaconate c5h4o4 <-> H+ + cis-aconitate | mitochondrion | - | Acod1 | -
AHDTDTDH: 2-Amino-4-hydroxy-6-(erythro-1,2,3-trihydroxypropyl) dihydropteridine triphosphate 7,8-8,9-dihydrolase | 4 H+ + h2o + 2-amino-4-hydroxy-6-(erythro-1,2,3-trihydroxypropyl)dihydropteridine triphosphate <-> 2,5-diamino-6-(5-triphosphoryl-3,4-trihydroxy-2-oxopentyl)- amino-4-oxopyrimidine | cytosol | - | - | -
GTPDHH: GTP 7,8-8,9-dihydrolase | 4 H+ + 2,5-diaminopyrimidine nucleoside triphosphate <-> 2,5-diamino-6-(5-triphosphoryl-3,4-trihydroxy-2-oxopentyl)- amino-4-oxopyrimidine | cytosol | - | Ca5a or Ca5b or LOC100752607 or Ca6 or Ca9 or Ca4 or Ca14 or LOC100761433 or Ca8 or Ca7 or Ca13 or Ca1 or Ca12 or Ca3 or Ca2 | -
ALCD1: alcohol dehydrogenase (methanol) | NAD+ + methanol <-> H+ + NADH + formaldehyde | cytosol | 1.1.1.244 | LOC100767633 or LOC100756617 or LOC100760081 or LOC100767061 or Adh7 or Adh5 or Adhfe1 or LOC100773005 | -
r1377: S-(hydroxymethyl)glutathione synthase | reduced glutathione + formaldehyde <-> s-(hydroxymethyl)glutathione(1-) | cytosol | - | - | -
r1378: S-(hydroxymethyl)glutathione dehydrogenase | NAD+ + s-(hydroxymethyl)glutathione(1-) <-> H+ + NADH + s-formylglutathione | cytosol | - | Adh5 | -
ATAn: ATPase, nucleus | atp c10h12n5o13p3 + h2o -> H+ + adp c10h12n5o10p2 + phosphate | nucleus | - | LOC100756717 | -
ATAx: ATPase | h2o + atp c10h12n5o13p3 -> H+ + adp c10h12n5o10p2 + phosphate | peroxisome | - | Atad1 | -
CATp: catalase A, peroxisomal | 2 hydrogen peroxide -> 2 h2o + o2 | peroxisome | 1.11.1.21, 1.11.1.6 | Cat | -
DMT: DNA (cytosine-5-)-methyltransferase | s-adenosyl-l-methionine + dna cytosine <-> s-adenosyl-l-homocysteine + dna 5-methylcytosine + H+ | nucleus | 2.1.1.37 | LOC100760192 or LOC100751727 | -
FADRx2: flavin reductase (NADPH) | H+ + NADPH + FAD -> NADP+ + FADH2 | cytosol | 1.5.1.30, 1.5.1.45 | Blvrb or Blvra | -
FCYTOB5OXRr: NADH:ferricytochrome-b5 oxidoreductase | NADH + 2 ferricytochrome b5 -> H+ + NAD+ + 2 ferrocytochrome b5 | endoplasmic reticulum | - | LOC100773531 or LOC100752211 or LOC100765093 | -
FCYTOB5OXRyr: NADPH:ferricytochrome-b5 oxidoreductase | NADPH + 2 ferricytochrome b5 -> H+ + NADP+ + 2 ferrocytochrome b5 | endoplasmic reticulum | - | LOC100760537 | -
HMR_7741: Ferredoxin:NADP+ Oxidoreductase | H+ + NADP+ + 2 reduced <-> NADPH + 2 oxidized | mitochondrion | - | Fdxr | -
PCS: Propanoate:CoA Synthase | atp c10h12n5o13p3 + 2 H+ + propionate (n-c3:0) -> diphosphate + propinol adenylate | cytosol | - | Acss3 or Acss2 or Acss1 | -
r0220: Propinol adenylate:CoA ligase (AMP-forming) | CoA + propinol adenylate <-> amp c10h12n5o7p + 2 H+ + propanoyl-coa | cytosol | - | Acss2 or Aacs | -
PCSm: Propanoate:CoA Synthase, mitochondrial | 2 H+ + atp c10h12n5o13p3 + propionate (n-c3:0) -> diphosphate + propinol adenylate | mitochondrion | - | Acss3 or Acss2 or Acss1 | -
r0221: Propinol adenylate:CoA ligase (AMP-forming) | CoA + propinol adenylate <-> 2 H+ + propanoyl-coa + amp c10h12n5o7p | mitochondrion | - | Acss2 or Aacs | -
r0683: Propanoyl Coenzyme A: (Acceptor) 2, 3-Oxidoreductase | ubiquinone-10 + propanoyl-coa -> ubiquinol-10 + acryloyl-coa(4-) | mitochondrion | - | Acadm | -
PPA2: inorganic triphosphatase | h2o + inorganic triphosphate -> H+ + diphosphate + phosphate | cytosol | 3.6.1.25 | - | -
PPAer: inorganic diphosphatase, endoplasmic reticulum | h2o + diphosphate -> H+ + 2 phosphate | endoplasmic reticulum | 3.6.1.1 | G6pc2 or G6pc3 or G6pc1 | -
PPAn: inorganic diphosphatase, nuclear | h2o + diphosphate -> H+ + 2 phosphate | nucleus | 3.6.1.1 | Lhpp | -
PRDX: Peroxidase (multiple substrates) | hydrogen peroxide + methanol -> 2 h2o + formaldehyde | cytosol | 1.11.1.21, 1.11.1.6, 1.11.1.7 | Prdx6 or Epx | -
R_group_phosphotase_1: R group phosphotase 1 | atp c10h12n5o13p3 + CoA + rtotal c -> amp c10h12n5o7p + diphosphate + rtotalcoa c | cytosol | - | - | -
R_group_phosphotase_3: R group phosphotase 3 | atp c10h12n5o13p3 + CoA + r total 3 position -> amp c10h12n5o7p + diphosphate + rtotal3coa c | cytosol | - | - | -
r0196: Succinyl Coenzyme A:Glycine C-Succinyl-Transferase (Decarboxylating) | glycine + succinyl-coa <-> CoA + 2-amino-3-oxoadipate | mitochondrion | - | Alas1 or Alas2 | -
r0517: Succinyl Coenzyme A:Glycine C-Succinyl-Transferase (Decarboxylating) | H+ + 2-amino-3-oxoadipate <-> co2 + 5-amino-4-oxopentanoate | mitochondrion | - | Alas1 or Alas2 | -
r0317: citrate hydro-lyase Citrate cycle (TCA cycle) / Glyoxylate and dicarboxylate metabolism EC:4.2.1.4 | citrate <-> h2o + cis-aconitate(3-); (1z)-prop-1-ene-1,2,3-tricarboxylat | mitochondrion | - | Aco2 or Aco1 | -
r0426: isocitrate hydro-lyase Citrate cycle (TCA cycle) / Glyoxylate and dicarboxylate metabolism EC:4.2.1.3 | isocitrate <-> h2o + cis-aconitate(3-); (1z)-prop-1-ene-1,2,3-tricarboxylat | mitochondrion | - | Aco2 or Aco1 | -
r0380: Lactose 6-phosphate galactohydrolase | h2o + lactose-6p <-> phosphate + lactose c12h22o11 | extracellular space | - | Glb1 | -
r0392: Alcohol dehydrogenase (glycerol) | h2o + NAD+ + d-glyceraldehyde -> 2 H+ + NADH + d-glycerate | cytosol | - | LOC100757658 or Aldh2 or Aldh1b1 or Aldh9a1 or Aldh7a1 | -
r0408: Phosphofructokinase (s7p) | atp c10h12n5o13p3 + sedoheptulose 7-phosphate -> H+ + adp c10h12n5o10p2 + sedoheptulose 1,7-bisphosphate(4-) | cytosol | - | Pfkp or Pfkl or Pfkm | -
r0407: Sedoheptulose 1,7-bisphosphate:D-glyceraldehyde-3-phosphate-lyase | sedoheptulose 1,7-bisphosphate(4-) <-> dihydroxyacetone phosphate + d-erythrose 4-phosphate | cytosol | - | Aldoa or Aldob or Aldoc | -
r0409: Phosphofructokinase (s7p:UTP) | Uridine 5'-triphosphate + sedoheptulose 7-phosphate -> H+ + udp c9h11n2o12p2 + sedoheptulose 1,7-bisphosphate(4-) | cytosol | - | Pfkp or Pfkl or Pfkm | -
r0424: Isocitrate:NADP+ oxidoreductase (decarboxylating) Citrate cycle (TCA cycle) EC:1.1.1.42 | isocitrate + NADP+ <-> H+ + NADPH + oxalatosuccinate(3-) | peroxisome | 1.1.1.42 | Idh1 or Idh2 | -
r0084: oxalosuccinate carboxy-lyase (peroxisomal) | H+ + oxalatosuccinate(3-) <-> 2-oxoglutarate + co2 | peroxisome | 1.1.1.42 | Idh1 or LOC100761102 | -
r0548: Aldehyde:NADP+ oxidoreductase Phenylalanine metabolism EC:1.2.1.5 | h2o + NADP+ + phenylacetaldehyde <-> 2 H+ + NADPH + phenylacetic acid | mitochondrion | 1.2.1.19, 1.2.1.5 | Aldh1b1 or Aldh2 or Aldh4a1 or Aldh5a1 or Aldh6a1 or LOC100755596 or LOC100757371 or Aldh1a3 | -
r0546: Aldehyde dehydrogenase (phenylacetaldehyde, NAD) | h2o + NAD+ + phenylacetaldehyde <-> 2 H+ + NADH + phenylacetic acid | mitochondrion | 1.2.1.39, 1.2.1.5 | Aldh1a3 or LOC100755596 or LOC100761706 or LOC100768654 or LOC100757658 or LOC100757371 or LOC100768367 or Aldh7a1 or Aldh9a1 or Aldh3b2 or Aldh1a2 or LOC100756470 or Aldh8a1 | -
r0627: Galactosylglycerol galactohydrolase | h2o + galactosylglycerol <-> d-galactose + glycerol | extracellular space | 3.2.1.22 | Gla | -
r0752: 3,4-Dihydroxymandelaldehyde:NAD+ oxidoreductase Tyrosine metabolism EC:1.2.1.5 | h2o + NAD+ + 3,4-dihydroxymandelaldehyde <-> 2 H+ + NADH + 3,4-dihydroxymandelate | mitochondrion | 1.2.1.5 | Aldh2 or LOC100757371 or Aldh1b1 or LOC100755596 or Aldh1a3 | -
r0753: 3,4-Dihydroxymandelaldehyde:NADP+ oxidoreductase Tyrosine metabolism EC:1.2.1.5 | h2o + NADP+ + 3,4-dihydroxymandelaldehyde <-> 2 H+ + NADPH + 3,4-dihydroxymandelate | mitochondrion | 1.2.1.5 | LOC100755596 or LOC100757371 or Aldh3b2 or Aldh1a3 | -
r0754: 3-Methoxy-4-hydroxyphenylacetaldehyde:NAD+ oxidoreductase | h2o + NAD+ + 3-methoxy-4-hydroxyphenylacetaldehyde <-> 2 H+ + NADH + homovanillate | mitochondrion | 1.2.1.5 | LOC100755596 or LOC100757371 or Aldh3b2 or Aldh1a3 | -
r0755: 3-Methoxy-4-hydroxyphenylacetaldehyde:NADP+ oxidoreductase Tyrosine metabolism EC:1.2.1.5 | h2o + NADP+ + 3-methoxy-4-hydroxyphenylacetaldehyde <-> 2 H+ + NADPH + homovanillate | mitochondrion | - | Aldh2 or LOC100757371 or Aldh1b1 or LOC100755596 or Aldh1a3 | -
r0756: 3-Methoxy-4-hydroxyphenylglycolaldehyde:NAD+ oxidoreductase Tyrosine metabolism EC:1.2.1.5 | h2o + NAD+ + 3-methoxy-4-hydroxyphenylglycolaldehyde <-> 2 H+ + NADH + 3-methoxy-4-hydroxymandelate | mitochondrion | 1.2.1.5 | Aldh2 or LOC100757371 or Aldh1b1 or LOC100755596 or Aldh1a3 | -
r0757: 3-Methoxy-4-hydroxyphenylglycolaldehyde:NADP+ oxidoreductase Tyrosine metabolism EC:1.2.1.5 | h2o + NADP+ + 3-methoxy-4-hydroxyphenylglycolaldehyde <-> 2 H+ + NADPH + 3-methoxy-4-hydroxymandelate | mitochondrion | 1.2.1.5 | Aldh2 or LOC100757371 or Aldh1b1 or LOC100755596 or Aldh1a3 | -
r0775: Formamidopyrimidine nucleoside triphosphate 7,8-8,9-dihydrolase | h2o + formamidopyrimidine nucleoside triphosphate <-> 5 H+ + formate + 2,5-diaminopyrimidine nucleoside triphosphate | cytosol | 3.5.4.16 | Gch1 | -
r0779: 3-Hydroxy-2-Methylpropanoyl Coenzyme A Hydrolase | h2o + 3-hydroxyisobutyryl coenzyme a -> CoA + H+ + 3-hydroxy-2-methylpropanoate | mitochondrion | - | Hibch | -
RE0383C: RE0383 | NADP+ + l-gulonate <-> H+ + NADPH + d-glucuronate | cytosol | - | Akr1a1 or Akr1b1 | -
TRDR2: NAD(P)H quinone dehydrogenase 1 | H+ + NADPH + ubiquinone-10 -> NADP+ + ubiquinol-10 | cytosol | - | Txnrd1 or Nqo1 | -
TRDR3: NAD(P)H quinone dehydrogenase 2 | H+ + NADH + ubiquinone-10 -> NAD+ + ubiquinol-10 | cytosol | - | Txnrd1 or Nqo1 | -
r0451: 2-Oxoadipate:lipoamde 2-oxidoreductase(decarboxylating and acceptor-succinylating) | H+ + lipoamide c8h15nos2 + 2 oxoadipate c6h6o5 -> co2 + s-glutaryldihydrolipoamide | mitochondrion | 1.2.4.2 | Ogdh or Ogdhl or Dhtkd1 | -
r0557: Glutaryl-CoA:dihydrolipoamide S-succinyltransferase Lysine degradation EC:2.3.1.61 | CoA + s-glutaryldihydrolipoamide -> dihydrolipoamide c8h17nos2 + glutaryl coenzyme a | mitochondrion | 2.3.1.61 | Dlst | -
r0642: (S)-Methylmalonate semialdehyde:NAD+ oxidoreductase | h2o + NAD+ + 2-methyl-3-oxopropanoate <-> 2 H+ + NADH + methylmalonate | cytosol | 1.2.1.3 | LOC100757658 or Aldh2 or Aldh1b1 or Aldh9a1 or Aldh7a1 | -
r0644: (S)-Methylmalonate semialdehyde:oxygen oxidoreductase | h2o + o2 + 2-methyl-3-oxopropanoate -> H+ + hydrogen peroxide + methylmalonate | cytosol | 1.2.3.1 | LOC100765484 or LOC113830655 | -
r0795: Spontaneous reaction | h2o + hydroxidodioxidosulfidosulfate(1-) -> 2 H+ + sulfate + hydrosulfide | cytosol | - | - | -
HMR_9516: [Pyruvate Dehydrogenase (Lipoamide)]-Phosphate Phosphohydrolase | h2o + [pyruvate dehydrogenase (acetyl-transferring)] phosphate -> phosphate + [pyruvate dehydrogenase (acetyl-transferring)] | cytosol | - | Pdp1 or Pdp2 | -
HMR_9517: ATP:[Pyruvate Dehydrogenase (Lipoamide)] Phosphotransferase | atp c10h12n5o13p3 + [pyruvate dehydrogenase (acetyl-transferring)] -> H+ + adp c10h12n5o10p2 + [pyruvate dehydrogenase (acetyl-transferring)] phosphate | cytosol | - | Pdk4 or Pdk2 or Pdk3 or Pdk1 | -
HMR_9577: Non-Specific Serine/Threonine Protein Kinase | atp c10h12n5o13p3 + protein -> adp c10h12n5o10p2 + phosphoprotein | cytosol | - | Camkk1 or Prkar2b or Map3k14 or Map3k9 or Cdkl3 or Mark4 or Cdkl5 or Camk1g or Dyrk4 or Map4k3 or Clk1 or Prkch or Vrk2 or Map2k3 or Dapk2 or Trio or Mapk9 or Eif2ak2 or Cdk14 or Camk2b or Riok2 or Cdk17 or Wnk1 or Hipk2 or Pkn2 or Map2k4 or Slk or Prkcq or Cdk13 or LOC100756860 or Rock1 or Mast4 or Mapk6 or Tesk2 or Csnk2a2 or Map4k4 or LOC100773612 or Myo3b or Prkaca or Rps6ka6 or Speg or Mark2 or Stk10 or Map3k13 or Nuak1 or Mark3 or Map2k7 or Pak3 or Araf or Mok or Stk17b or Ulk2 or Map3k4 or Mast2 or Eif2ak1 or Nlk or Aurka or Mapkapk5 or Irak3 or Map3k20 or Trpm7 or Map3k1 or LOC100757928 or Srpk1 or Cdc7 or Mast3 or Mknk2 or Mapk1 or Cdkl1 or Vrk1 or Rps6ka5 or Sgk2 or Stk4 or Csnk2a1 or Pak5 or Riok3 or Pim2 or Cdk16 or Stk24 or Mapk3 or Sgk3 or Ripk2 or Ikbkb or Stk3 or Map4k1 or Dmpk or Vrk3 or Aurkc or Dyrk1b or Akt2 or Prkd2 or Mast1 or Cdk6 or Prkag2 or Limk1 or Tgfbr1 or Tesk1 or Mapk8 or Bmpr1a or Map3k8 or Prkar1a or LOC100771767 or LOC100754361 or Hipk3 or Camkk2 or Mak or Mapk14 or Stk38 or Cilk1 or Prpf4b or Ttk or Cert1 or Clk4 or Csnk1a1 or Prkar2a or Mapkapk3 or Acvr2b or Nek4 or Acvr1 or Stk16 or Pask or Stk25 or Prkd3 or Aak1 or Mark1 or Akt3 or Cdk18 or Nek2 or Rps6ka1 or Stk11 or Sgk1 or Trpm6 or Nek6 or Nek9 or Mastl or Acvr2a or Cit or Pkn1 or Cdk2 or Acvr1c or Riok1 or Gtf2f1 or Stk35 or Wnk4 or Prkcg or Map2k2 or Dyrk2 or Pkmyt1 or Eif2ak4 or Ripk3 or Prkcsh or Stk33 or Pak4 or Map3k10 or Pnck or Lats1 or Prkab2 or Raf1 or Prkaa1 or Cdk8 or Dstyk or Dclk1 or Csnk1g2 or Cdk7 or Irak2 or Camk1 or Rock2 or Ern2 or Stk26 or Taok3 or Srpk2 or Map3k7 or Amhr2 or Acvr1b or Nek3 or Rps6kc1 or Cdk9 or Prpf4 or Ripk1 or Nek1 or Map2k5 or LOC100758984 or Cdk15 or LOC100774629 or Cdkl2 or Acvrl1 or Map3k12 or Tssk4 or Pdpk1 or Mink1 or Csnk1d or Mapk4 or Hunk or Akt1 or Plk4 or Map3k6 or Prkacb or Ikbke or Dyrk3 or Map3k21 or Cdc42bpa or Plk2 or Mylk4 or Tlk2 or Cask or Taf1 or Camk2g or Pak1 or LOC100754226 or Chek1 or Taok2 or Lats2 or Csnk1g3 or Nek7 or Uhmk1 or Camk4 or Stk32b or Prkca or Lrrk1 or Tnik or Cdk19 or Cdk20 or Mapk13 or LOC100754771 or Smg1 or Dyrk1a or Braf or Pink1 or Pskh1 or LOC100757073 or LOC100757365 or Pkn3 or Taok1 or Sik3 or Nek8 or Rps6ka4 or Prkaa2 or Tssk3 or Mapkapk2 or Hipk1 or Stk36 or Tgfbr2 or Nuak2 or Prkci or Snrk or Prkcd or Cdk5 or Fastk or Wnk2 or Melk or Stk32c or Ilk or Wee1 or Mapk7 or Prkcb or Plk1 or Cdk12 or Dapk3 or Ulk4 or Map4k2 or Pbk or Mlkl or Stk32a or Bub1 or Map3k2 or Sik2 or Cdk1 or Dclk2 or Prkce or Cdc42bpg or Eif2ak3 or Mos or Map3k11 or Plk3 or Brsk2 or Atr or Rps6kb2 or Clk2 or Ulk1 or Rps6ka3 or Ern1 or Gak or Aurkb or Clk3 or Pak2 or Map3k15 or Mapk15 or Aatk or Limk2 or Camk1d or Ripk4 or LOC100770091 or Chek2 or Prkx or Irak1 or Prkd1 or Srpk3 or Cdk10 or Mapk11 or Bcr or Mapk12 or Prkar1b or Sbk1 or Stk31 or Pik3r4 or Wnk3 or Dapk1 or Nek5 or Map3k5 or Irak4 or Pim3 or Tlk1 or Stk39 or Cdc42bpb or Map3k3 or Bmpr2 or Stk19 or Csnk2b or Cdkl4 or Tssk2 or Stk38l or Tssk1b or Chuk or LOC100766643 or Wee2 or LOC100773089 or Cdk3 | -
HMR_9578: Phosphoprotein Phosphohydrolase | h2o + phosphoprotein -> phosphate + protein | cytosol | - | LOC100761879 or Phlpp2 or Ctdp1 or Ppp2r3a or Ppp2r2c or LOC100760949 or Dusp12 or Phlpp1 or Ssh1 or Ppef1 or Ppm1f or Cdkn3 or Ppm1a or Ppp2cb or Ppp3cb or Ptpmt1 or Dusp16 or Epm2a or Dusp22 or Ppm1g or Ppp6c or Ppp1r3c or Dusp1 or Dusp4 or Ppp3cc or Rpap2 or Styxl1 or Dusp9 or Ppp1r1b or Ilkap or Dusp26 or Ppp1r1a or Ppp2r1b or Ppm1b or Dusp5 or LOC100752571 or Dusp6 or Ssh2 or Dusp10 or Dusp11 or Ctdsp1 or Ctdspl or Dusp15 or Ppp4c or Ppp1r3a or Ppp2r2b or Dusp2 or Dusp23 or Dusp14 or Dusp19 or Ppm1k or Dusp7 or Ppm1m or Ublcp1 or Dusp18 or Ppm1d or Ppp1ca or Ssh3 or Ppm1e or Ctdsp2 or Ppp1r2 or Dusp8 or Dusp28 or Dusp29 or LOC100755361 or Styxl2 or Ppp1cb or Ppp3r1 or Ppp2r2a or Pgam5 | -
r0023: NADH:Ferricytochrome-B5 Oxidoreductase | NADH + 2 ferricytochrome b5 -> H+ + NAD+ + 2 ferrocytochrome b5 | cytosol | - | LOC100773531 or LOC100752211 or LOC100765093 | -
r0510: Steroyl Coenzyme A, Hydrogen-Donor:Oxygen Oxidoreductase Polyunsaturated Fatty Acid Biosynthesis | 2 H+ + o2 + palmitoyl-coa (n-c16:0coa) + 2 ferrocytochrome b5 -> 2 h2o + hexadec-2-enoyl-CoA + 2 ferricytochrome b5 | cytosol | - | LOC100750890 or Scd5 | -
r0068: Acetyl adenylate:CoA ligase (AMP-forming) Pyruvate metabolism EC:6.2.1.1 | CoA + acetyl adenylate -> amp c10h12n5o7p + H+ + acetyl-coa | cytosol | 6.2.1.1 | Acss2 or Acss1 | -
SIAOACET: sialate O-acetyltransferase | H+ + acetyl-coa + n-acetylneuraminate -> CoA + n-acetyl-7-o-acetylneuraminate | cytosol | - | Casd1 | -
SIAACTE: N-Acyl-O-Acetylneuraminate O-Acetylesterase | h2o + n-acetyl-7-o-acetylneuraminate -> 2 H+ + acetate + n-acetylneuraminate | cytosol | - | Siae | -
r0097: Acetate:CoA ligase (AMP-forming) Pyruvate metabolism EC:6.2.1.1 | atp c10h12n5o13p3 + H+ + acetate -> diphosphate + acetyl adenylate | cytosol | 6.2.1.1 | Acss2 or Acss1 | -
r1164: EC:2.3.1.26 | chsterol c + palmitoyl-coa (n-c16:0coa) -> CoA + cholesterol-ester-palm | endoplasmic reticulum | - | Soat1 or Soat2 | -
r1172: EC:3.1.1.13 | h2o + cholesterol-ester-palm -> H+ + chsterol c + hexadecanoate (n-c16:0) | endoplasmic reticulum | - | Lipa or Cel | -
r1165: EC:2.3.1.26 | chsterol c + trans-hexadec-2-enoyl-coa -> CoA + cholesterol-ester-palmn | endoplasmic reticulum | - | Soat1 or Soat2 | -
r1174: EC:3.1.1.13 | h2o + cholesterol-ester-palmn -> H+ + chsterol c + hexadecenoate (n-c16:1) | endoplasmic reticulum | - | Lipa or Cel or Soat1 or Soat2 | -
r1166: Sterol O-Acyltransferase | chsterol c + stearoyl-coa (n-c18:0coa) -> CoA + cholest-5-en-3beta-yl octadecanoate | endoplasmic reticulum | - | Soat1 or Soat2 | -
r1175: Sterol Esterase | h2o + cholest-5-en-3beta-yl octadecanoate -> H+ + chsterol c + octadecanoate (n-c18:0) | endoplasmic reticulum | - | Lipa or Cel | -
r1167: EC:2.3.1.26 | chsterol c + octadecenoyl-coa (n-c18:1coa) -> CoA + cholesterol-ester-ol | endoplasmic reticulum | - | Soat1 or Soat2 | -
r1177: EC:3.1.1.13 | h2o + cholesterol-ester-ol -> H+ + chsterol c + octadecenoate (n-c18:1) | endoplasmic reticulum | - | Soat1 or Soat2 or Lipa or Cel | -
r1168: EC:2.3.1.26 | chsterol c + linoleic coenzyme a -> CoA + Cholesteryl linoleate | endoplasmic reticulum | - | Soat1 or Soat2 | -
r1179: EC:3.1.1.13 | h2o + Cholesteryl linoleate -> H+ + chsterol c + Linoleic Acid | endoplasmic reticulum | - | Soat1 or Soat2 or Lipa or Cel | -
r1169: EC:2.3.1.26 | chsterol c + gamma-linolenoyl-coa -> CoA + cholesterol-ester-ala | endoplasmic reticulum | - | Soat1 or Soat2 | -
r1181: EC:3.1.1.13 | h2o + cholesterol-ester-ala -> H+ + chsterol c + alpha-linolenic acid, c18:3, n-3 | endoplasmic reticulum | - | Soat1 or Soat2 or Lipa or Cel | -
r1170: EC:2.3.1.26 | chsterol c + gamma-linolenoyl-coa -> CoA + cholesterol-ester-gla | endoplasmic reticulum | - | Soat1 or Soat2 | -
r1182: EC:3.1.1.13 | h2o + cholesterol-ester-gla -> H+ + chsterol c + gamma-linolenic acid | endoplasmic reticulum | - | Soat1 or Soat2 or Lipa or Cel | -
r1171: EC:2.3.1.26 | chsterol c + c20:4-coa -> CoA + cholesteryl arachidonate, cholesterol-ester (20:4, delta 5,8,11,14) | endoplasmic reticulum | - | Soat1 or Soat2 | -
r1183: EC:3.1.1.13 | h2o + cholesteryl arachidonate, cholesterol-ester (20:4, delta 5,8,11,14) -> H+ + chsterol c + arachidonic acid | endoplasmic reticulum | - | Soat1 or Soat2 or Lipa or Cel | -
SOAT3: EC:2.3.1.26 | chsterol c + 9-octadecenoyl-coa; cis-9-octadecenoyl-coa -> CoA + cholesterol-ester-ol | endoplasmic reticulum | - | Soat1 or Soat2 | -
r1431: 2-Deoxyuridine 5-Diphosphate:Oxidized-Thioredoxin 2-Oxidoreductase | h2o + dadp c10h12n5o9p2 + oxidized thioredoxin -> adp c10h12n5o10p2 + reduced thioredoxin | mitochondrion | - | Rrm2b and Rrm1 and Rrm2 | -
r1433: NADPH:Oxidized-Thioredoxin Oxidoreductase | NADP+ + reduced thioredoxin -> H+ + NADPH + oxidized thioredoxin | mitochondrion | - | Txnrd2 or Txnrd1 | -